pyrimidine conversions in Streptococcus pyogenes M1 GAS
Subsystem of Streptococcus pyogenes M1 GAS SEED model (ModelSEED/ProjectNotebooks), a genome-scale metabolic model of Streptococcus pyogenes M1 GAS. It holds 19 reactions and 15 genes.

1. P1,P4-Bis(5'-nucleosyl)-tetraphosphate nucleotidohydrolase (rxn00714), EC 3.6.1.17
   H2O + UppppU => UTP + UMP  (cytosol)
   Genes: peg.69

2. UTP:ammonia ligase(ADP-forming) (rxn00410), EC 6.3.4.2
   ATP + NH3 + UTP <=> ADP + Phosphate + CTP + 2 H+  (cytosol)
   Genes: peg.1458

3. UTP:ammonia ligase(ADP-forming) (rxn00412), EC 6.3.4.2
   H2O + ATP + L-Glutamine + UTP => ADP + Phosphate + L-Glutamate + CTP + 2 H+  (cytosol)
   Genes: peg.1458

4. Uridine 5'-monophosphate phosphohydrolase (rxn00708), EC 3.1.3.5
   H2O + UMP => Phosphate + H+ + Uridine  (cytosol)
   Genes: peg.648

5. Uridine:orthophosphate ribosyltransferase (rxn01366), EC 2.4.2.3
   Phosphate + H+ + Uridine <=> Uracil + Ribose 1-phosphate  (cytosol)
   Genes: (peg.1032) or (peg.1439)

6. UMP:pyrophosphate phosphoribosyltransferase (rxn00711), EC 2.4.2.9
   Uracil + PRPP => PPi + UMP  (cytosol)
   Genes: peg.617

7. deoxyuridine:orthophosphate 2-deoxy-D-ribosyltransferase (rxn01799), EC 2.4.2.1
   Phosphate + H+ + Deoxyuridine <=> Uracil + deoxyribose-1-phosphate  (cytosol)
   Genes: peg.668 and peg.669

8. ATP:CMP phosphotransferase (rxn00364), EC 2.7.4.14
   ATP + CMP <=> ADP + CDP  (cytosol)
   Genes: peg.596

9. 2'-Deoxycytidine 5'-monophosphate phosphohydrolase (rxn01218), EC 3.1.3.5
   H2O + dCMP => Phosphate + H+ + Deoxycytidine  (cytosol)
   Genes: peg.648

10. Deoxycytidine aminohydrolase (rxn01800), EC 3.5.4.5
   H2O + H+ + Deoxycytidine => NH3 + Deoxyuridine  (cytosol)
   Genes: peg.944

11. ATP:deoxyuridine 5'-phosphotransferase (rxn01518), EC 2.7.1.21
   ATP + Deoxyuridine <=> ADP + dUMP  (cytosol)
   Genes: peg.868

12. 5,10-Methylenetetrahydrofolate:dUMP C-methyltransferase (rxn01520), EC 2.1.1.45
   5-10-Methylenetetrahydrofolate + dUMP => dTMP + Dihydrofolate  (cytosol)
   Genes: peg.658

13. ATP:dTMP phosphotransferase (rxn01513), EC 2.7.4.9
   ATP + dTMP <=> ADP + dTDP  (cytosol)
   Genes: peg.290

14. ATP:thymidine 5'-phosphotransferase (rxn01143), EC 2.7.1.21
   ATP + Thymidine <=> ADP + dTMP  (cytosol)
   Genes: peg.868

15. Thymidylate 5'-phosphohydrolase (rxn01145), EC 3.1.3.5
   H2O + dTMP => Phosphate + H+ + Thymidine  (cytosol)
   Genes: peg.648

16. TRDR (rxn05289), EC 1.8.1.9
   NADPH + H+ + trdox <=> NADP + trdrd  (cytosol)
   Genes: (peg.1707) or (peg.634)

17. ATP:CMP phosphotransferase (rxn01219), EC 2.7.4.14
   ATP + dCMP <=> ADP + dCDP  (cytosol)
   Genes: peg.596

18. Cytidine-5'-monophosphate phosphohydrolase (rxn00363), EC 3.1.3.5
   H2O + CMP => Phosphate + H+ + Cytidine  (cytosol)
   Genes: peg.648

19. Cytidine aminohydrolase (rxn01368), EC 3.5.4.5
   H2O + H+ + Cytidine => NH3 + Uridine  (cytosol)
   Genes: peg.944